Aminoacyl-tRNA biosynthesis in Mycobacterium leprae (strain TN)
Subsystem of Path2Models BMID000000142004, a genome-scale metabolic model of Mycobacterium leprae (strain TN). It holds 22 reactions and 24 genes.
The model assigns no subsystems; reactions are grouped by the KEGG pathway of their KEGG reaction, so a group may be only a fragment of its pathway. Arrows are two-way because the pipeline did not curate directions.

1. 10-Formyltetrahydrofolate:L-methionyl-tRNA N-formyltransferase, EC 2.1.2.9
   (6S)-5,6,7,8-tetrahydrofolate + N-formylmethionyl-tRNA(fMet) ⇌ 10-formyltetrahydrofolate(2-) + Met-tRNA(Met)  (intracellular)
   Genes: ML0552
   KEGG R03940

2. L-Methionine:tRNAMet ligase (AMP-forming), EC 6.1.1.10
   H(+) + diphosphate(3-) + AMP + Met-tRNA(Met) ⇌ ATP + L-methionine zwitterion + tRNA(Met)  (intracellular)
   Genes: ML0238
   KEGG R03659

3. L-Cysteine:tRNA(Cys) ligase (AMP-forming), EC 6.1.1.16
   H(+) + ATP + L-cysteine zwitterion + tRNA(Cys) ⇌ diphosphate(3-) + AMP + L-cysteinyl-tRNA(Cys)  (intracellular)
   Genes: ML0323
   KEGG R03650

4. L-glutamate:tRNA(Glu) ligase (AMP-forming), EC 6.1.1.17, 6.1.1.24
   ATP + L-glutamate + tRNA(Glu) ⇌ diphosphate(3-) + AMP + L-glutamyl-tRNA(Glu)  (intracellular)
   Genes: ML1688
   KEGG R05578

5. Glu-tRNA(Gln):L-glutamine amido-ligase(ADP-forming), EC 6.3.5.7
   H2O + ATP + L-glutamine zwitterion + L-glutamyl-tRNA(Glu) ⇌ 2 H(+) + ADP + L-glutamate + Gln-tRNA(Gln) + phosphate  (intracellular)
   Genes: ML1700 or ML1702 or ML1703
   KEGG R03905

6. Asp-tRNA(Asn):L-glutamine amido-ligase (ADP-forming), EC 6.3.5.6
   H2O + ATP + L-glutamine zwitterion + L-aspartyl-tRNA(Asn) ⇌ 2 H(+) + ADP + L-glutamate + Asn-tRNA(Asn) + phosphate  (intracellular)
   Genes: ML1700 or ML1702 or ML1703
   KEGG R04212

7. L-Isoleucine:tRNA(Ile) ligase (AMP-forming), EC 6.1.1.5
   H(+) + diphosphate(3-) + AMP + L-isoleucyl-tRNA(Ile) ⇌ L-isoleucine zwitterion + ATP + tRNA(Ile)  (intracellular)
   Genes: ML1195
   KEGG R03656

8. L-Histidine:tRNA(His) ligase (AMP-forming), EC 6.1.1.21
   H(+) + diphosphate(3-) + AMP + L-histidyl-tRNA(His) ⇌ L-histidine zwitterion + ATP + tRNA(His)  (intracellular)
   Genes: ML0494
   KEGG R03655

9. L-Phenylalanine:tRNA(Ala) ligase (AMP-forming), EC 6.1.1.20
   H(+) + diphosphate(3-) + AMP + L-phenylalanyl-tRNA(Phe) ⇌ ATP + tRNA(Phe) + L-phenylalanine  (intracellular)
   Genes: ML1401 or ML1402
   KEGG R03660

10. L-Arginine:tRNA(Arg) ligase (AMP-forming), EC 6.1.1.19
   2 H(+) + diphosphate(3-) + AMP + Arg-tRNA(Arg) ⇌ ATP + L-argininium(1+) + tRNA(Arg)  (intracellular)
   Genes: ML1127
   KEGG R03646

11. glycine:tRNA(Gly) ligase (AMP-forming), EC 6.1.1.14
   H(+) + diphosphate(3-) + AMP + glycyl-tRNA(Gly) ⇌ glycine + ATP + tRNA(Gly)  (intracellular)
   Genes: ML0826
   KEGG R03654

12. L-Aspartate:tRNA(Asp) ligase (AMP-forming), EC 6.1.1.12, 6.1.1.23
   ATP + L-aspartate(1-) + tRNA(Asp) ⇌ diphosphate(3-) + AMP + L-aspartyl-tRNA(Asn)  (intracellular)
   Genes: ML0501
   KEGG R05577

13. L-Serine:tRNA(Ser) ligase (AMP-forming), EC 6.1.1.11
   H(+) + diphosphate(3-) + AMP + L-seryl-tRNA(Ser) ⇌ ATP + L-serine + tRNA(Ser)  (intracellular)
   Genes: ML0082
   KEGG R03662

14. L-serine:tRNASec ligase (AMP-forming), EC 6.1.1.11
   H(+) + ATP + L-serine + tRNA(Sec) ⇌ diphosphate(3-) + AMP + L-seryl-tRNA(Sec)  (intracellular)
   Genes: ML0082
   KEGG R08218

15. L-Valine:tRNAVal ligase (AMP-forming), EC 6.1.1.9
   H(+) + diphosphate(3-) + AMP + L-valyl-tRNA(Val) ⇌ L-valine zwitterion + ATP + tRNA(Val)  (intracellular)
   Genes: ML1472
   KEGG R03665

16. L-Alanine:tRNA(Ala) ligase (AMP-forming), EC 6.1.1.7
   H(+) + diphosphate(3-) + AMP + Ala-tRNA(Ala) ⇌ ATP + L-alanine zwitterion + tRNA(Ala)  (intracellular)
   Genes: ML0512
   KEGG R03038

17. L-Lysine:tRNALys ligase (AMP-forming), EC 6.1.1.6
   H(+) + ATP + L-lysinium(1+) + MNXM95609 ⇌ diphosphate(3-) + AMP + L-lysyl-tRNA(Lys)  (intracellular)
   Genes: ML0233 or ML1393
   KEGG R03658

18. L-Leucine:tRNA(Leu) ligase (AMP-forming), EC 6.1.1.4
   H(+) + diphosphate(3-) + AMP + Leu-tRNA(Leu) ⇌ L-leucine zwitterion + ATP + tRNA(Leu)  (intracellular)
   Genes: ML0032
   KEGG R03657

19. L-Threonine:tRNA(Thr) ligase (AMP-forming), EC 6.1.1.3
   H(+) + diphosphate(3-) + AMP + L-threonyl-tRNA(Thr) ⇌ L-threonine zwitterion + ATP + tRNA(Thr)  (intracellular)
   Genes: ML0456
   KEGG R03663

20. L-Tryptophan -tRNA(Trp) ligase (AMP-forming), EC 6.1.1.2
   H(+) + diphosphate(3-) + AMP + L-tryptophyl-tRNA(Trp) ⇌ ATP + tRNA(Trp) + L-tryptophan zwitterion  (intracellular)
   Genes: ML0686
   KEGG R03664

21. L-Tyrosine:tRNA(Tyr) ligase (AMP-forming), EC 6.1.1.1
   H(+) + diphosphate(3-) + AMP + L-tyrosyl-tRNA(Tyr) ⇌ ATP + L-tyrosine zwitterion + tRNA(Tyr)  (intracellular)
   Genes: ML1352
   KEGG R02918

22. L-proline:tRNA(Pro) ligase (AMP-forming), EC 6.1.1.15
   H(+) + diphosphate(3-) + AMP + L-prolyl-tRNA(Pro) ⇌ L-proline + ATP + tRNA(Pro)  (intracellular)
   Genes: ML1553
   KEGG R03661

Genes: ML0552, ML1688, ML1195, ML0494, ML1401, ML1402, ML1127, ML0323, ML0826, ML0501, ML0082, ML0238, ML1472, ML0512, ML0233, ML1393, ML0032, ML0456, ML0686, ML1352, ML1553, ML1700, ML1702, ML1703